Synthesis and degradation of ketone bodies in Piscirickettsia salmonis LF-89 = ATCC VR-1361
Subsystem of KBase model GCF_000300295.3, a genome-scale metabolic model of Piscirickettsia salmonis LF-89 = ATCC VR-1361. It holds 3 reactions and 3 genes.
The model file names no subsystems; reactions are grouped by the subsystem or pathway that their identifiers have in BiGG, VMH, KEGG or MetaCyc, so a group may be only a fragment of its pathway.

- NAD + (R)-3-Hydroxybutanoate ⇌ NADH + H+ + Acetoacetate in the cytosol. (R)-3-Hydroxybutanoate:NAD+ oxidoreductase (EC 1.1.1.30), encoded by PSLF89_RS01590.
- Succinyl-CoA + Acetoacetate ⇌ Succinate + Acetoacetyl-CoA in the cytosol. succinyl-CoA:acetoacetate CoA-transferase (EC 2.8.3.5), encoded by PSLF89_RS01890 or PSLF89_RS01895.
- Acetyl-CoA + Acetoacetate → HMG-CoA in the cytosol. (S)-3-hydroxy-3-methylglutaryl-CoA acetoacetate-lyase (acetyl-CoA-forming) (EC 4.1.3.4), no gene assigned.

Genes: PSLF89_RS01890, PSLF89_RS01895, PSLF89_RS01590